One subsystem of Brevundimonas-naejangsanensis (paromita98/RECONSTRUCTION-OF-GENOME-SCALE-METABOLIC-MODEL), a genome-scale metabolic model of Brevundimonas naejangsanensis: 12 reactions and 5 genes.

1. L-Glutamine amidohydrolase, EC 3.5.1.38, 3.5.1.2
   H2O + L-Glutamine => NH3 + L-Glutamate  (cytosol)
   Genes: NZ_CP032707_1_1835118_1834471

2. ATP:L-glutamate 5-phosphotransferase, EC 2.7.2.11
   ATP + L-Glutamate <=> ADP + L-Glutamyl 5-phosphate  (cytosol)
   Genes: NZ_CP032707_1_1270289_1269204

3. L-glutamate-5-semialdehyde:NADP+ 5-oxidoreductase (phosphorylating), EC 1.2.1.41
   H+ + NADPH + L-Glutamyl 5-phosphate => Phosphate + NADP + L-Glutamate5-semialdehyde  (cytosol)
   Genes: NZ_CP032707_1_1269036_1267936

4. L-Ornithine:2-oxo-acid aminotransferase, EC 2.6.1.13
   2-Oxoglutarate + Ornithine <=> L-Glutamate + L-Glutamate5-semialdehyde  (cytosol)

5. L-glutamate 5-semialdehyde dehydratase (spontaneous)
   L-Glutamate5-semialdehyde => H2O + H+ + 1-Pyrroline-5-carboxylate  (cytosol)

6. L-Arginine amidinohydrolase, EC 3.5.3.1
   H2O + L-Arginine => Ornithine + Urea  (cytosol)

7. L-ornithine:2-oxoglutarate aminotransferase, EC 2.6.1.13
   2-Oxoglutarate + Ornithine => H2O + H+ + L-Glutamate + 3,4-Dihydro-2H-Pyrrole-2-carboxylate  (cytosol)

8. Carbamoyl-phosphate:L-ornithine carbamoyltransferase, EC 2.1.3.3
   Carbamoylphosphate + Ornithine => Phosphate + H+ + Citrulline  (cytosol)

9. D-Glutamine amidohydrolase, EC 3.5.1.38, 3.5.1.2
   H2O + D-Glutamine => NH3 + D-Glutamate  (cytosol)
   Genes: NZ_CP032707_1_1835118_1834471

10. (S)-4-Amino-5-oxopentanoate:NADP+ 5-oxidoreductase, EC 1.2.1.41
   NADPH + L-Glutamyl 1-phosphate => Phosphate + NADP + L-Glutamate1-semialdehyde  (cytosol)
   Genes: NZ_CP032707_1_1269036_1267936

11. L-erythro-4-Hydroxyglutamate:NAD+ oxidoreductase, EC 1.5.5.2
   2 H+ + NADH + 4-Hydroxy-L-glutamate <=> H2O + NAD + L-4-Hydroxyglutamatesemialdehyde  (cytosol)
   Genes: NZ_CP032707_1_1326563_1327969 or NZ_CP032707_1_671763_668809

12. proline oxidase, EC 1.5.5.2
   L-Proline + Ubiquinone-8 => H+ + 1-Pyrroline-5-carboxylate + Ubiquinol-8  (cytosol)
   Genes: NZ_CP032707_1_671763_668809

Genes: NZ_CP032707_1_1270289_1269204, NZ_CP032707_1_1835118_1834471, NZ_CP032707_1_1269036_1267936, NZ_CP032707_1_1326563_1327969, NZ_CP032707_1_671763_668809

Subsystem: L-citrulline biosynthesis